AAA278I18Balanced (celawson87/reverseEcology), a genome-scale metabolic model of an organism or community that the file does not name: subsystems with one or two reactions (part 1 of 2)

Threonine degradation|Glycine Biosynthesis
1. L-Threonine acetaldehyde-lyase, EC 4.1.2.5
   L-Threonine <-> Acetaldehyde + Glycine  (cytoplasm)
   Genes: kb|g.236175.CDS.580

Sulfate assimilation|Methionine Biosynthesis
1. O-Acetyl-L-homoserine acetate-lyase (adding methanethiol), EC 2.5.1.49
   O-Acetyl-L-homoserine + H2S2O3 + trdrd -> trdox + Homocysteine + Sulfite + Acetate  (cytoplasm)
   Genes: kb|g.236175.CDS.323
2. O-Acetyl-L-homoserine acetate-lyase (adding methanethiol), EC 2.5.1.49, 4.2.99.8, 4.2.99.10
   O-Acetyl-L-homoserine + H2S -> Homocysteine + Acetate + H+  (cytoplasm)
   Genes: kb|g.236175.CDS.323

Dehydrogenase complexes|Protein degradation
1. aminopeptidase
   H+ + H2O + met-L-ala-L <-> L-Methionine + L-Alanine  (cytoplasm)
   Genes: kb|g.236175.CDS.943 or kb|g.236175.CDS.517 or kb|g.236175.CDS.824

polyprenyl synthesis|Nonmevalonate Branch of Isoprenoid Biosynthesis|Isoprenoid Biosynthesis
1. 2-Phospho-4-(cytidine 5'-diphospho)-2-C-methyl-D-erythritol, EC 4.6.1.12
   2-phospho-4--cytidine5-diphospho-2-C-methyl-D-erythritol <-> 2-C-methyl-D-erythritol2-4-cyclodiphosphate + CMP  (cytoplasm)
   Genes: kb|g.236175.CDS.687
2. 1-Deoxy-D-xylulose-5-phosphate isomeroreductase, EC 1.1.1.267
   NADP + 2-C-methyl-D-erythritol4-phosphate <-> H+ + NADPH + 1-deoxy-D-xylulose5-phosphate  (cytoplasm)
   Genes: kb|g.236175.CDS.40

Acetyl-CoA fermentation to Butyrate|n-Phenylalkanoic acid degradation|Polyhydroxybutyrate metabolism
1. (S)-3-Hydroxybutanoyl-CoA 3-epimerase, EC 5.1.2.3
   (S)-3-Hydroxybutyryl-CoA <-> (R)-3-Hydroxybutanoyl-CoA  (cytoplasm)
   Genes: kb|g.236175.CDS.348

Phosphate metabolism|NAD and NADP cofactor biosynthesis global
1. NAD(P) transhydrogenase, EC 1.6.1.1
   2 H+ [extracellular] + NADP [cytoplasm] + NADH [cytoplasm] <-> 2 H+ [cytoplasm] + NAD [cytoplasm] + NADPH [cytoplasm]
   Genes: kb|g.236175.CDS.226 and (kb|g.236175.CDS.225 or kb|g.236175.CDS.224)
2. NADPH:NAD+ oxidoreductase (B-specific), EC 1.6.1.1, 1.6.1.2
   NAD + NADPH <-> NADP + NADH  (cytoplasm)
   Genes: (kb|g.236175.CDS.225 or kb|g.236175.CDS.224) or kb|g.236175.CDS.226

Inositol catabolism
1. myo-Inositol:NAD+ 2-oxidoreductase, EC 1.1.1.18
   NAD + L-Inositol <-> H+ + NADH + 2-Inosose  (cytoplasm)
   Genes: kb|g.236175.CDS.468 or kb|g.236175.CDS.379
2. 3-Oxopropanoate:NAD+ oxidoreductase (decarboxylating,, EC 1.2.1.18, 1.2.1.27
   CoA + NAD + 3-Oxopropanoate <-> NADH + CO2 + Acetyl-CoA  (cytoplasm)
   Genes: kb|g.236175.CDS.472

Menaquinone and Phylloquinone Biosynthesis|Siderophore enterobactin biosynthesis and ferric enterbactin transport
1. Chorismate hydroxymutase, EC 5.4.4.2, 5.4.99.6
   Chorismate <-> Isochorismate  (cytoplasm)
   Genes: kb|g.236175.CDS.711 or kb|g.236175.CDS.712

Colanic acid biosynthesis
1. GDP-L-fucose:NADP+ 4-oxidoreductase (3,5-epimerizing), EC 1.1.1.271
   NADP + GDP-L-fucose <-> H+ + NADPH + GDP-4-dehydro-D-rhamnose  (cytoplasm)
   Genes: kb|g.236175.CDS.753

Dehydrogenase complexes|Glycolysis and Gluconeogenesis, including Archaeal enzymes|Glycolysis and Gluconeogenesis|Entner-Doudoroff Pathway|Serine-glyoxylate cycle
1. 2-Phospho-D-glycerate hydro-lyase, EC 4.2.1.11
   2-Phospho-D-glycerate <-> H2O + Phosphoenolpyruvate  (cytoplasm)
   Genes: kb|g.236175.CDS.177

Proline Synthesis|A Hypothetical Protein Related to Proline Metabolism|Proline, 4-hydroxyproline uptake and utilization
1. L-Proline:NAD+ 5-oxidoreductase, EC 1.5.1.2
   NAD + L-Proline <-> H+ + NADH + 1-Pyrroline-5-carboxylate  (cytoplasm)
   Genes: kb|g.236175.CDS.569
2. L-Proline:NADP+ 5-oxidoreductase, EC 1.5.1.2
   NADP + L-Proline <-> H+ + NADPH + 1-Pyrroline-5-carboxylate  (cytoplasm)
   Genes: kb|g.236175.CDS.569

Glycine and Serine Utilization|Serine Biosynthesis|Pyridoxin (Vitamin B6) Biosynthesis
1. 3-Phospho-D-glycerate:NAD+ 2-oxidoreductase, EC 1.1.1.95
   NAD + 3-Phosphoglycerate <-> H+ + NADH + 3-Phosphonooxypyruvate  (cytoplasm)
   Genes: kb|g.236175.CDS.298 or kb|g.236175.CDS.17

High affinity phosphate transporter and control of PHO regulon|P uptake (cyanobacteria)|Phosphate metabolism
1. Orthophosphate-ABC transport, EC 3.6.3.27, 3.A.1.7.-, 7.3.2.1
   H2O [cytoplasm] + ATP [cytoplasm] + Phosphate [extracellular] <-> H+ [cytoplasm] + 2 Phosphate [cytoplasm] + ADP [cytoplasm]
   Genes: (kb|g.236175.CDS.873 or kb|g.236175.CDS.874) and kb|g.236175.CDS.876 and kb|g.236175.CDS.875 and kb|g.236175.CDS.872

Peptidoglycan Biosynthesis|Type IV pilus|Peptidoglycan Biosynthesis 2
1. Peptidoglycan subunit synthesis
   Peptidoglycan polymer (n-1 subunits) + Undecaprenyl-diphospho-N-acetylmuramoyl--N-acetylglucosamine-L-ala-D-glu-meso-2-6-diaminopimeloyl-D-ala-D-ala <-> Bactoprenyl diphosphate + Peptidoglycan polymer (n subunits)  (cytoplasm)
   Genes: kb|g.236175.CDS.416

Cysteine Biosynthesis
1. O3-Acetyl-L-serine acetate-lyase (adding hydrogen sulfide), EC 2.5.1.47, 2.5.1.65, 4.2.99.8
   H2S + O-Acetyl-L-serine -> Acetate + H+ + L-Cysteine  (cytoplasm)
   Genes: kb|g.236175.CDS.940

Inositol catabolism|Isobutyryl-CoA to Propionyl-CoA Module|Branched chain amino acid degradation regulons|Valine degradation
1. 2-Methyl-3-oxopropanoate:NAD+ oxidoreductase (CoA-propanoylating), EC 1.2.1.27
   CoA + NAD + 3-Oxo-2-methylpropanoate <-> NADH + CO2 + Propionyl-CoA  (cytoplasm)
   Genes: kb|g.236175.CDS.472

Glutamine, Glutamate, Aspartate and Asparagine Biosynthesis
1. L-Glutamate:ammonia ligase (ADP-forming), EC 6.3.1.2
   ATP + NH3 + L-Glutamate -> H+ + Phosphate + ADP + L-Glutamine  (cytoplasm)
   Genes: kb|g.236175.CDS.924 or kb|g.236175.CDS.373

Peptidoglycan Biosynthesis|Poly-gamma-glutamate biosynthesis|Peptidoglycan Biosynthesis 2|Glutamine, Glutamate, Aspartate and Asparagine Biosynthesis
1. L-Glutamate racemase, EC 5.1.1.3
   L-Glutamate <-> D-Glutamate  (cytoplasm)
   Genes: kb|g.236175.CDS.217

Purine conversions|Menaquinone Biosynthesis via Futalosine
1. Deoxyadenosine aminohydrolase, EC 3.5.4.4
   H+ + H2O + Deoxyadenosine -> NH3 + Deoxyinosine  (cytoplasm)
   Genes: kb|g.236175.CDS.841
2. Adenosine aminohydrolase, EC 3.5.4.4
   H+ + H2O + Adenosine -> NH3 + Inosine  (cytoplasm)
   Genes: kb|g.236175.CDS.841

Glycine and Serine Utilization|Glycine cleavage system|Photorespiration (oxidative C2 cycle)
1. dihydrolipoylprotein:NAD+ oxidoreductase, EC 1.8.1.4
   NAD + Dihydrolipolprotein <-> H+ + NADH + Lipoylprotein  (cytoplasm)
   Genes: unknown gene and kb|g.236175.CDS.157
2. glycine:lipoylprotein oxidoreductase (decarboxylating and, EC 1.4.4.2
   Glycine + H+ + Lipoylprotein -> CO2 + S-Aminomethyldihydrolipoylprotein  (cytoplasm)
   Genes: kb|g.236175.CDS.157

De Novo Pyrimidine Synthesis
1. Carbamoyl-phosphate:L-aspartate carbamoyltransferase, EC 2.1.3.2
   L-Aspartate + Carbamoylphosphate -> 2 H+ + Phosphate + N-Carbamoyl-L-aspartate  (cytoplasm)
   Genes: kb|g.236175.CDS.111
2. Orotidine-5'-phosphate carboxy-lyase, EC 4.1.1.23
   H+ + Orotidylic acid -> CO2 + UMP  (cytoplasm)
   Genes: kb|g.236175.CDS.117

Alanine biosynthesis|YgfZ|tRNA modification Bacteria|mcm5s2U biosynthesis in tRNA|Flavohaemoglobin|mnm5U34 biosynthesis bacteria|Fe-cluster assembly|tRNA modification yeast cytoplasmic|tRNA modification Archaea
1. thiazole phosphate synthesis
   ATP + L-Cysteine + 1-deoxy-D-xylulose5-phosphate + L-Tyrosine -> H2O + L-Alanine + CO2 + PPi + 4-Hydroxy-benzylalcohol + AMP + 4-Methyl-5--2-phosphoethyl-thiazole  (cytoplasm)
   Genes: unknown genes and kb|g.236175.CDS.255 and unknown genes

Histidine Biosynthesis|Tryptophan synthesis
1. N-(5'-Phospho-D-ribosylformimino)-5-amino-1-, EC 5.3.1.16
   phosphoribosylformiminoaicar-phosphate <-> phosphoribulosylformimino-AICAR-phosphate  (cytoplasm)
   Genes: kb|g.236175.CDS.785

Folate Biosynthesis|Folate Biosynthesis (Phoenix Copy)|pyrimidine conversions
1. ATP:deoxyuridine 5'-phosphotransferase, EC 2.7.1.21
   ATP + Deoxyuridine <-> ADP + dUMP  (cytoplasm)
   Genes: kb|g.236175.CDS.135
2. ATP:thymidine 5'-phosphotransferase, EC 2.7.1.21
   ATP + Thymidine <-> ADP + dTMP  (cytoplasm)
   Genes: kb|g.236175.CDS.135

Hyperosmotic potassium uptake|Potassium homeostasis
1. potassium transport out via proton antiport, EC 2.A.37.-.-
   H+ [extracellular] + K+ [cytoplasm] <-> H+ [cytoplasm] + K+ [extracellular]
   Genes: kb|g.236175.CDS.345 or kb|g.236175.CDS.344

Methionine Biosynthesis|Cysteine Biosynthesis
1. cysteine synthase (Thiosulfate), EC 4.2.99.8, 2.5.1.47, 2.5.1.49
   H2S2O3 + trdrd + O-Acetyl-L-serine -> trdox + Sulfite + Acetate + L-Cysteine  (cytoplasm)
   Genes: kb|g.236175.CDS.940

YgfZ|NAD and NADP cofactor biosynthesis global|NAD regulation
1. L-Aspartic acid:oxygen oxidoreductase (deaminating), EC 1.4.3.2, 1.4.3.16
   H2O + L-Aspartate + O2 -> NH3 + Oxaloacetate + H2O2  (cytoplasm)
   Genes: kb|g.236175.CDS.562
2. L-aspartate oxidase, EC 1.4.3.16
   L-Aspartate + O2 -> H+ + H2O2 + Iminoaspartate  (cytoplasm)
   Genes: kb|g.236175.CDS.562

Glycolysis and Gluconeogenesis, including Archaeal enzymes|Hexitol degradation|N-Acetyl-Galactosamine and Galactosamine Utilization|Glycolysis and Gluconeogenesis|D-Tagatose and Galactitol Utilization
1. ATP:D-fructose-6-phosphate 1-phosphotransferase, EC 2.7.1.11
   ATP + D-fructose-6-phosphate <-> ADP + D-fructose-1,6-bisphosphate  (cytoplasm)
   Genes: kb|g.236175.CDS.583
2. ATP:Sedoheptulose 7-phosphate 1-phosphotransferase, EC 2.7.1.11
   ATP + Sedoheptulose7-phosphate <-> ADP + Sedoheptulose 1,7-bisphosphate  (cytoplasm)
   Genes: kb|g.236175.CDS.583

D-Tagatose and Galactitol Utilization
1. Galactitol-1-phosphate:NAD oxidoreductase, EC 1.1.1.251
   NAD + Galactitol 1-phosphate <-> H+ + NADH + D-Tagatose 6-phosphate  (cytoplasm)
   Genes: kb|g.236175.CDS.295

Branched-Chain Amino Acid Biosynthesis
1. 2,3-Dihydroxy-3-methylbutanoate hydro-lyase, EC 4.2.1.9
   2,3-Dihydroxy-isovalerate -> H2O + 3-Methyl-2-oxobutanoate  (cytoplasm)
   Genes: kb|g.236175.CDS.178 or kb|g.236175.CDS.13
2. (R)-2,3-Dihydroxy-3-methylpentanoate hydro-lyase, EC 4.2.1.9
   2,3-Dihydroxy-3-methylvalerate -> H2O + 3MOP  (cytoplasm)
   Genes: kb|g.236175.CDS.178 or kb|g.236175.CDS.13

Threonine and Homoserine Biosynthesis
1. O-Phospho-L-homoserine phospho-lyase (adding water), EC 4.2.3.1, 4.2.99.2
   H2O + O-Phospho-L-homoserine -> L-Threonine + H+ + Phosphate  (cytoplasm)
   Genes: kb|g.236175.CDS.208
2. O-Phospho-4-hydroxy-L-threonine phospho-lyase (adding water), EC 4.2.3.1
   H2O + 4-(Phosphonooxy)-threonine -> H+ + Phosphate + 4-Hydroxy-L-threonine  (cytoplasm)
   Genes: kb|g.236175.CDS.208

dTDP-rhamnose synthesis|Rhamnose containing glycans|linker unit-arabinogalactan synthesis
1. dTDPglucose 4,6-hydro-lyase, EC 4.2.1.46
   dTDPglucose -> H2O + dTDP-4-oxo-6-deoxy-D-glucose  (cytoplasm)
   Genes: kb|g.236175.CDS.525

Threonine and Homoserine Biosynthesis|Phenylalanine synthesis|Proline, 4-hydroxyproline uptake and utilization|Aminotransferases:Aromatic Pathway and More, A work in progress|Glutamine, Glutamate, Aspartate and Asparagine Biosynthesis
1. L-Aspartate:2-oxoglutarate aminotransferase, EC 2.6.1.1
   L-Aspartate + 2-Oxoglutarate <-> L-Glutamate + Oxaloacetate  (cytoplasm)
   Genes: kb|g.236175.CDS.864
2. 4-Hydroxy-L-glutamate:2-oxoglutarate aminotransferase, EC 2.6.1.23, 2.6.1.1
   2-Oxoglutarate + 4-Hydroxy-L-glutamate <-> L-Glutamate + 4-Hydroxy-2-oxoglutarate  (cytoplasm)
   Genes: kb|g.236175.CDS.864

Lactose and Galactose Uptake and Utilization
1. UTP:alpha-D-hexose-1-phosphate uridylyltransferase, EC 2.7.7.10
   UTP + D-Galactose 1-phosphate <-> PPi + UDP-galactose  (cytoplasm)
   Genes: kb|g.236175.CDS.305

Methylglyoxal Metabolism|Glutathione-regulated potassium-efflux system and associated functions|Cobalt-zinc-cadmium resistance|Glutathione: Non-redox reactions
1. S-(2-Hydroxyacyl)glutathione hydrolase, EC 3.1.2.6
   H2O + (R)-S-Lactoylglutathione -> H+ + GSH + D-Lactate  (cytoplasm)
   Genes: kb|g.236175.CDS.94

Peptidoglycan Biosynthesis|UDP-N-acetylmuramate from Fructose-6-phosphate Biosynthesis|Peptidoglycan Biosynthesis 2
1. Phosphoenolpyruvate:UDP-N-acetyl-D-glucosamine, EC 2.5.1.7
   Phosphoenolpyruvate + UDP-N-acetylglucosamine <-> H+ + Phosphate + UDP-N-acetylglucosamine enolpyruvate  (cytoplasm)
   Genes: kb|g.236175.CDS.188
2. UDP-N-acetylmuramate:NADP+ oxidoreductase, EC 1.1.1.158
   NADP + UDP-MurNAc <-> H+ + NADPH + UDP-N-acetylglucosamine enolpyruvate  (cytoplasm)
   Genes: kb|g.236175.CDS.862

Succinate dehydrogenase
1. succinate dehyrdogenase
   Ubiquinone-8 + FADH2 -> Ubiquinol-8 + FAD  (cytoplasm)
   Genes: kb|g.236175.CDS.440 and kb|g.236175.CDS.439
2. Succinate:(acceptor) oxidoreductase, EC 1.3.99.1
   Succinate + FAD -> Fumarate + FADH2  (cytoplasm)
   Genes: kb|g.236175.CDS.440 and unknown gene and kb|g.236175.CDS.439

Tryptophan synthesis
1. 1-(2-Carboxyphenylamino)-1-deoxy-D-ribulose-5-phosphate, EC 4.1.1.48
   H+ + 1-(2-carboxyphenylamino)-1-deoxyribulose 5-phosphate -> H2O + CO2 + Indoleglycerol phosphate  (cytoplasm)
   Genes: kb|g.236175.CDS.782

Protein Acetylation and Deacetylation in Bacteria|Methylcitrate cycle|Propionate-CoA to Succinate Module
1. Propanoate:CoA ligase (ADP-forming), EC 6.2.1.13
   CoA + ATP + Propionate <-> Phosphate + ADP + Propionyl-CoA  (cytoplasm)
   Genes: unknown gene and kb|g.236175.CDS.739

Folate Biosynthesis|Folate Biosynthesis (Phoenix Copy)|Pentose phosphate pathway
1. Sedoheptulose-7-phosphate:D-glyceraldehyde-3-phosphate, EC 2.2.1.2
   Glyceraldehyde3-phosphate + Sedoheptulose7-phosphate <-> D-fructose-6-phosphate + D-Erythrose4-phosphate  (cytoplasm)
   Genes: kb|g.236175.CDS.808

Stringent Response, (p)ppGpp metabolism
1. ATP:GTP 3'-pyrophosphotransferase, EC 2.7.6.5
   ATP + GTP <-> AMP + Guanosine 5'-triphosphate,3'-diphosphate  (cytoplasm)
   Genes: kb|g.236175.CDS.92

Arginine Biosynthesis extended|Arginine Biosynthesis
1. L-Citrulline:L-aspartate ligase (AMP-forming), EC 6.3.4.5
   ATP + L-Aspartate + Citrulline <-> PPi + AMP + L-Argininosuccinate  (cytoplasm)
   Genes: kb|g.236175.CDS.640
2. Acetyl-CoA:L-glutamate N-acetyltransferase, EC 2.3.1.1
   L-Glutamate + Acetyl-CoA -> CoA + H+ + N-Acetyl-L-glutamate  (cytoplasm)
   Genes: kb|g.236175.CDS.574

Methionine Biosynthesis|Carbon monoxide induced hydrogenase
1. 5-Methyltetrahydrofolate:L-homocysteine S-methyltransferase, EC 2.1.1.13, 2.1.1.14
   Homocysteine + 5-Methyltetrahydrofolate <-> L-Methionine + Tetrahydrofolate  (cytoplasm)
   Genes: kb|g.236175.CDS.144

riboflavin to FAD|Riboflavin, FMN and FAD metabolism
1. ATP:riboflavin 5'-phosphotransferase, EC 2.7.1.26
   ATP + Riboflavin <-> ADP + FMN  (cytoplasm)
   Genes: kb|g.236175.CDS.52 and kb|g.236175.CDS.52
2. ATP:FMN adenylyltransferase, EC 2.7.7.2
   ATP + FMN -> PPi + FAD  (cytoplasm)
   Genes: kb|g.236175.CDS.52 and kb|g.236175.CDS.52

Calvin-Benson cycle|2-phosphoglycolate salvage|Pentose phosphate pathway
1. D-Ribulose-5-phosphate 3-epimerase, EC 5.1.3.1
   D-Ribulose5-phosphate <-> D-Xylulose5-phosphate  (cytoplasm)
   Genes: kb|g.236175.CDS.126

Common Pathway For Synthesis of Aromatic Compounds (DAHP synthase to chorismate)|Chorismate Synthesis|Quinate degradation
1. 3-Dehydroquinate hydro-lyase, EC 4.2.1.10
   5-Dehydroquinate -> H2O + 3-Dehydroshikimate  (cytoplasm)
   Genes: kb|g.236175.CDS.106

Folate Biosynthesis|Folate Biosynthesis (Phoenix Copy)|YgfZ
1. 2-Amino-4-hydroxy-6-hydroxymethyl-7,8-dihydropteridine:4-, EC 2.5.1.15
   6-hydroxymethyl dihydropterin + ABEE <-> H2O + Dihydropteroate  (cytoplasm)
   Genes: kb|g.236175.CDS.558
2. 2-Amino-4-hydroxy-6-hydroxymethyl-7,8-dihydropteridine-, EC 2.5.1.15
   ABEE + 2-Amino-4-hydroxy-6-hydroxymethyl-7-8-dihydropteridinediphosphate -> PPi + Dihydropteroate  (cytoplasm)
   Genes: kb|g.236175.CDS.558

Polyprenyl Diphosphate Biosynthesis|Isoprenoid Biosynthesis
1. Farnesyl diphosphate:Isopentenyl diphosphate farnesyl transferase, EC 2.5.1.-
   Isopentenyldiphosphate + Farnesyldiphosphate -> PPi + trans,trans,cis-Geranylgeranyl diphosphate  (cytoplasm)
   Genes: kb|g.236175.CDS.313
2. di-trans,poly-cis-Decaprenyl-diphosphate:isopentenyl-diphosphate, EC 2.5.1.31
   7 Isopentenyldiphosphate + trans,trans,cis-Geranylgeranyl diphosphate -> 7 PPi + Bactoprenyl diphosphate  (cytoplasm)
   Genes: kb|g.236175.CDS.313

Biogenesis of c-type cytochromes|YgfZ|TCA Cycle|Glyoxylate bypass|Homogentisate pathway of aromatic compound degradation|Glyoxylate Synthesis|Propionate-CoA to Succinate Module|Serine-glyoxylate cycle
1. isocitrate hydro-lyase, EC 4.2.1.3
   Isocitrate <-> H2O + cis-Aconitate  (cytoplasm)
   Genes: unknown gene and kb|g.236175.CDS.347

Folate Biosynthesis|Folate Biosynthesis (Phoenix Copy)|Nucleoside triphosphate pyrophosphohydrolase MazG
1. dUTP nucleotidohydrolase, EC 3.6.1.19, 3.6.1.23
   H2O + dUTP -> PPi + dUMP  (cytoplasm)
   Genes: kb|g.236175.CDS.342

Terminal cytochrome C oxidases|Terminal cytochrome C oxidases copy
1. cytochrome-c oxidase (H+/e- = 2), EC 1.9.3.1, 1.9.3.1
   6 H+ [cytoplasm] + 0.5 O2 [cytoplasm] + 2 Cytochrome c2+ [cytoplasm] <-> H2O [cytoplasm] + 4 H+ [extracellular] + 2 Cytochrome c3+ [cytoplasm]
   Genes: unknown genes and kb|g.236175.CDS.542 and unknown gene
2. Ferrocytochrome-c:oxygen oxidoreductase, EC 1.9.3.1
   4 H+ + O2 + 4 Cytochrome c2+ <-> 2 H2O + 4 Cytochrome c3+  (cytoplasm)
   Genes: kb|g.236175.CDS.542

Glutamine, Glutamate, Aspartate and Asparagine Biosynthesis|Ammonia assimilation
1. L-Glutamate:NADP+ oxidoreductase (transaminating), EC 1.4.1.13
   NADP + 2 L-Glutamate <-> H+ + NADPH + L-Glutamine + 2-Oxoglutarate  (cytoplasm)
   Genes: kb|g.236175.CDS.950 and kb|g.236175.CDS.968

N-linked Glycosylation in Bacteria|Lactose and Galactose Uptake and Utilization|Lacto-N-Biose I and Galacto-N-Biose Metabolic Pathway|Rhamnose containing glycans|linker unit-arabinogalactan synthesis
1. UDP-N-acetyl-D-glucosamine 4-epimerase, EC 5.1.3.7
   UDP-N-acetylglucosamine <-> UDP-N-acetyl-D-galactosamine  (cytoplasm)
   Genes: kb|g.236175.CDS.522 or kb|g.236175.CDS.763 or kb|g.236175.CDS.761
2. UDPglucose 4-epimerase, EC 5.1.3.2
   UDP-glucose <-> UDP-galactose  (cytoplasm)
   Genes: kb|g.236175.CDS.522 or kb|g.236175.CDS.763 or kb|g.236175.CDS.761

Murein hydrolase regulation and cell death|tRNA modification Bacteria|pyrimidine conversions
1. Cytidine aminohydrolase, EC 3.5.4.5
   H+ + H2O + Cytidine -> NH3 + Uridine  (cytoplasm)
   Genes: kb|g.236175.CDS.839
2. Deoxycytidine aminohydrolase, EC 3.5.4.14, 3.5.4.5
   H+ + H2O + Deoxycytidine -> NH3 + Deoxyuridine  (cytoplasm)
   Genes: kb|g.236175.CDS.839

Deoxyribose and Deoxynucleoside Catabolism|D-ribose utilization
1. ATP:D-ribose 5-phosphotransferase, EC 2.7.1.15
   ATP + D-Ribose <-> ADP + ribose-5-phosphate  (cytoplasm)
   Genes: kb|g.236175.CDS.470
2. Deoxyribokinase, EC 2.7.1.15
   ADP + deoxyribose-5-phosphate <-> ATP + Thyminose  (cytoplasm)
   Genes: kb|g.236175.CDS.470

Phenylalanine and Tyrosine Branches from Chorismate
1. Prephenate hydro-lyase (decarboxylating), EC 4.2.1.51, 4.2.1.91
   H+ + Prephenate -> H2O + CO2 + Phenylpyruvate  (cytoplasm)
   Genes: kb|g.236175.CDS.435

Glycerolipid and Glycerophospholipid Metabolism in Bacteria|Glutaredoxins|Glycerol and Glycerol-3-phosphate Uptake and Utilization
1. sn-Glycerol-3-phosphate:NADP+ 2-oxidoreductase, EC 1.1.1.261, 1.1.1.94
   NADP + Glycerol-3-phosphate <-> H+ + NADPH + Glycerone-phosphate  (cytoplasm)
   Genes: kb|g.236175.CDS.610
2. sn-Glycerol-3-phosphate:NAD+ 2-oxidoreductase, EC 1.1.1.8, 1.1.1.94, 1.1.1.261
   NAD + Glycerol-3-phosphate <-> H+ + NADH + Glycerone-phosphate  (cytoplasm)
   Genes: kb|g.236175.CDS.610

De Novo Pyrimidine Synthesis|pyrimidine conversions
1. UMP:pyrophosphate phosphoribosyltransferase, EC 2.4.2.9
   PPi + UMP -> PRPP + Uracil  (cytoplasm)
   Genes: kb|g.236175.CDS.110 and kb|g.236175.CDS.110

Dehydrogenase complexes|Lipoic acid metabolism|Leucine Degradation and HMG-CoA Metabolism|Isoleucine degradation|Branched chain amino acid degradation regulons|Valine degradation
1. 3-methylbutanoyl-CoA:enzyme N6-(dihydrolipoyl)lysine, EC 2.3.1.168
   Isovaleryl-CoA + Dihydrolipoamide <-> CoA + S-(3-Methylbutanoyl)-dihydrolipoamide-E  (cytoplasm)
   Genes: kb|g.236175.CDS.381

Fermentations: Lactate|Acetone Butanol Ethanol Synthesis|Glycerolipid and Glycerophospholipid Metabolism in Bacteria|Fermentations: Mixed acid
1. Glycerol:NAD+ oxidoreductase, EC 1.1.1.1, 1.1.1.2, 1.1.1.21, 1.1.1.72
   NAD + Glycerol <-> H+ + NADH + D-Glyceraldehyde  (cytoplasm)
   Genes: kb|g.236175.CDS.134
2. Ethanol:NAD+ oxidoreductase, EC 1.1.1.1, 1.1.1.71
   NAD + Ethanol <-> Acetaldehyde + H+ + NADH  (cytoplasm)
   Genes: kb|g.236175.CDS.134

NAD and NADP cofactor biosynthesis global|NAD regulation
1. Deamino-NAD+:ammonia ligase (AMP-forming), EC 6.3.1.5
   ATP + NH3 + Deamido-NAD -> NAD + PPi + AMP  (cytoplasm)
   Genes: kb|g.236175.CDS.942
2. Nicotinate-nucleotide:pyrophosphate phosphoribosyltransferase, EC 2.4.2.19
   CO2 + PPi + Nicotinate ribonucleotide -> 2 H+ + PRPP + Quinolinate  (cytoplasm)
   Genes: kb|g.236175.CDS.563